Arginine and proline metabolism in Cloacibacillus porcorum (metagenomic species pangenome msp_0279)
Subsystem of Gut microbiome atlas model msp_0279, a genome-scale metabolic model of Cloacibacillus porcorum (metagenomic species pangenome msp_0279). It holds 32 reactions.
The model file names no subsystems; reactions are grouped by the subsystem or pathway that their identifiers have in BiGG, VMH, KEGG or MetaCyc, so a group may be only a fragment of its pathway.

- H2O + 3 H+ + Allophanate -> 2 CO2 + 2 NH3 in the cytosol. Urea-1-carboxylate amidohydrolase (EC 3.5.1.54), no gene assigned.
- H2O + L-Arginine -> NH3 + Citrulline in the cytosol. L-Arginine iminohydrolase (EC 3.5.3.6), no gene assigned.
- L-Arginine + H+ -> CO2 + Agmatine in the cytosol. L-Arginine carboxy-lyase (EC 4.1.1.19), no gene assigned.
- H2O + Agmatine -> Urea + Putrescine in the cytosol. Agmatine amidinohydrolase (EC 3.5.3.11), no gene assigned.
- Pyruvate + Putrescine <-> L-Alanine + 4-Aminobutanal in the cytosol. putrescine:pyruvate aminotransferase (EC 2.6.1.-), no gene assigned.
- Pyruvate + L-Arginine <-> L-Alanine + 2-Oxo-5-guanidinopentanoate in the cytosol. L-arginine:pyruvate aminotransferase (EC 2.6.1.84), no gene assigned.
- H2O + NADP + 4-Aminobutanal -> NADPH + 2 H+ + GABA in the cytosol. 4-Aminobutyraldehyde:NAD+ oxidoreductase (EC 1.2.1.3), no gene assigned.
- H2O + Homocarnosine <-> L-Histidine + GABA in the cytosol. alpha-Aminobutyryl histidine hydrolase (EC 3.4.13.3), no gene assigned.
- H2O + NAD + 4-Aminobutanal -> NADH + 2 H+ + GABA in the cytosol. 4-aminobutanal:NAD+ 1-oxidoreductase (EC 1.2.1.19, 1.2.1.3), no gene assigned.
- H2O + N-Acetylornithine -> Acetate + Ornithine in the cytosol. N2-Acetyl-L-ornithine amidohydrolase (EC 3.5.1.14, 3.5.1.16), no gene assigned.
- 2-Oxoglutarate + Ornithine <-> L-Glutamate + L-Glutamate5-semialdehyde in the cytosol. L-Ornithine:2-oxo-acid aminotransferase (EC 2.6.1.13), no gene assigned.
- ATP + L-Glutamate + H+ <-> ADP + L-Glutamyl 5-phosphate in the cytosol. ATP:L-glutamate 5-phosphotransferase (EC 2.7.2.11), no gene assigned.
- H2O + NAD + L-Glutamate5-semialdehyde -> NADH + L-Glutamate + 2 H+ in the cytosol. L-Glutamate 5-semialdehyde:NAD+ oxidoreductase (EC 1.5.1.12), no gene assigned.
- Ornithine -> NH3 + H+ + L-Proline in the cytosol. L-Ornithine ammonia-lyase(cyclizing) (EC 4.3.1.12), no gene assigned.
- NAD + L-Proline <-> NADH + H+ + 1-Pyrroline-5-carboxylate in the cytosol. L-Proline:NAD+ 5-oxidoreductase (EC 1.5.1.2), no gene assigned.
- NADP + L-Proline <-> NADPH + H+ + 1-Pyrroline-5-carboxylate in the cytosol. L-Proline:NADP+ 5-oxidoreductase (EC 1.5.1.2), no gene assigned.
- L-Proline <-> D-Proline in the cytosol. L-Proline racemase (EC 5.1.1.4), no gene assigned.
- Ornithine + Carbamoylphosphate -> Phosphate + 2 H+ + Citrulline in the cytosol. Carbamoyl-phosphate:L-ornithine carbamoyltransferase (EC 2.1.3.3), no gene assigned.
- H2O + 2 H+ + N-Carbamoylputrescine -> CO2 + NH3 + Putrescine in the cytosol. N-Carbamoylputrescine amidohydrolase (EC 3.5.1.53), no gene assigned.
- H2O + Creatinine -> Creatine in the cytosol. Creatinine amidohydrolase (EC 3.5.2.10), no gene assigned.
- H2O + H+ + Creatinine -> NH3 + N-Methylhydantoin in the cytosol. Creatinine iminohydrolase (EC 3.5.4.21), no gene assigned.
- 2 H2O + ATP + N-Methylhydantoin -> ADP + Phosphate + 2 H+ + N-Carbamoylsarcosine in the cytosol. N-Methylimidazolidine-2,4-dione amidohydrolase (ATP-hydrolysing) (EC 3.5.2.14), no gene assigned.
- NAD + trans-4-Hydroxy-L-proline <-> NADH + H+ + 3-Hydroxy-L-1-pyrroline-5-carboxylate in the cytosol. trans-4-Hydroxy-L-proline:NAD+ 5-oxidoreductase (EC 1.5.1.2, 1.5.1.12), no gene assigned.
- NADP + trans-4-Hydroxy-L-proline <-> NADPH + H+ + 3-Hydroxy-L-1-pyrroline-5-carboxylate in the cytosol. trans-4-Hydroxy-L-proline:NADP+ 5-oxidoreductase (EC 1.5.1.2, 1.5.1.12), no gene assigned.
- NADP + Phosphate + 2-Acetamido-5-oxopentanoate <-> NADPH + n-acetylglutamyl-phosphate in the cytosol. N-Acetyl-L-glutamate-5-semialdehyde:NADP+ 5-oxidoreductase (EC 1.2.1.38), no gene assigned.
- trans-L-3-Hydroxyproline -> H2O + 1-Pyrroline-2-carboxylate in the cytosol. trans-L-3-Hydroxyproline hydro-lyase (EC 4.2.1.77), no gene assigned.
- H2O + NAD + N4-Acetylaminobutanal -> NADH + 2 H+ + 4-Acetamidobutanoate in the cytosol. N4-Acetylaminobutanal:NAD+ oxidoreductase (EC 1.2.1.3), no gene assigned.
- H2O + NAD + L-4-Hydroxyglutamatesemialdehyde -> NADH + 2 H+ + 4-Hydroxy-L-glutamate in the cytosol. L-erythro-4-Hydroxyglutamate:NAD+ oxidoreductase (EC 1.5.1.12, 1.5.99.8), no gene assigned.
- NADH + H+ + 4-Hydroxy-L-glutamate -> 2 H2O + NAD + 3-Hydroxy-L-1-pyrroline-5-carboxylate in the cytosol. L-1-Pyrroline-3-hydroxy-5-carboxylate:NAD+ oxidoreductase (EC 1.5.1.12), no gene assigned.
- NADPH + H+ + 4-Hydroxy-L-glutamate -> 2 H2O + NADP + 3-Hydroxy-L-1-pyrroline-5-carboxylate in the cytosol. L-1-Pyrroline-3-hydroxy-5-carboxylate:NADP+ oxidoreductase (EC 1.5.1.12), no gene assigned.
- D-Aspartate + 4-Hydroxy-2-oxoglutarate <-> Oxaloacetate + 4-Hydroxy-L-glutamate in the cytosol. D-Aspartate:2-oxoglutarate aminotransferase (EC 2.6.1.21), no gene assigned.
- Carbamoylphosphate + N-Acetylornithine -> Phosphate + 2 H+ + N-Acetyl-L-citrulline in the cytosol. carbamoyl-phosphate:N2-acetyl-L-ornithine carbamoyltransferase (EC 2.1.3.9), no gene assigned.